Starch and sucrose metabolism in an organism or community that the file does not name
Subsystem of GCF_964252475.1 (pascalaldo/bigg_models_data), a genome-scale metabolic model of an organism or community that the file does not name. It holds 9 reactions and 11 genes.
The model file names no subsystems; reactions are grouped by the subsystem or pathway that their identifiers have in BiGG, VMH, KEGG or MetaCyc, so a group may be only a fragment of its pathway.

1. 6PHBG_2
   Cellobiose 6 phosphate C12H21O14P + H2O → D-Glucose 6-phosphate + D-Glucose + 2 H+  (cytosol)
   Genes: CLOINNGCF_964252475_04315 or CLOINNGCF_964252475_10185 or CLOINNGCF_964252475_10975 or CLOINNGCF_964252475_13895

2. Beta-fructofuranosidase
   H2O + Alpha,alpha'-Trehalose 6-phosphate ⇌ D-Fructose + D-Glucose 6-phosphate  (cytosol)
   Genes: CLOINNGCF_964252475_02580
   MetaNetX MNXR99591

3. Maltose 6  phosphate glucosidase, EC 3.2.1.122
   H2O + Maltose 6'-phosphate ⇌ D-Glucose 6-phosphate + D-Glucose  (cytosol)
   Genes: CLOINNGCF_964252475_02580 or CLOINNGCF_964252475_13895
   Rhea 20421, 20422; KEGG R00838, R06115; MetaNetX MNXR101336

4. Beta-glucosidase, EC 3.2.1.21, 3.2.1.74
   Cellobiose + H2O ⇌ 2 D-Glucose  (cytosol)
   Genes: CLOINNGCF_964252475_02215
   KEGG R00306, R06104; MetaNetX MNXR96241

5. Beta-glucoside kinase
   ATP + Cellobiose + H2O → ADP + D-Glucose 6-phosphate + D-Glucose + H+  (cytosol)
   Genes: CLOINNGCF_964252475_12600
   MetaNetX MNXR96243

6. FFSD_2
   H2O + Sucrose 6-phosphate → Beta-D-fructose + D-Glucose 6-phosphate  (cytosol)
   Genes: CLOINNGCF_964252475_18070

7. Alpha glucosidase, EC 3.2.1.20
   H2O + Maltose → 2 D-Glucose  (cytosol)
   Genes: CLOINNGCF_964252475_11515
   KEGG R00028; MetaNetX MNXR101350

8. MNXR86162
   Maltose + Phosphate → H2O + Maltose 6'-phosphate  (cytosol)
   Genes: CLOINNGCF_964252475_11520

9. PGMT_2
   Beta D Glucose 1 phosphate → D-Glucose 6-phosphate  (cytosol)
   Genes: CLOINNGCF_964252475_20125

Genes: CLOINNGCF_964252475_04315, CLOINNGCF_964252475_10185, CLOINNGCF_964252475_10975, CLOINNGCF_964252475_13895, CLOINNGCF_964252475_02215, CLOINNGCF_964252475_12600, CLOINNGCF_964252475_02580, CLOINNGCF_964252475_18070, CLOINNGCF_964252475_11515, CLOINNGCF_964252475_11520, CLOINNGCF_964252475_20125